1290428.3 (emmamglass/PATHGENN): Starch and sucrose metabolism
Organism: Rickettsia prowazekii str. Breinl
3 reactions and 2 genes.
The model file names no subsystems; reactions are grouped by the subsystem or pathway that their identifiers have in BiGG, VMH, KEGG or MetaCyc, so a group may be only a fragment of its pathway.
Gene identifiers with a prefix, such as deo:CAY53_10930, appear to be sequence matches in KEGG and can belong to other species.

- UDPglucuronate <=> UDPgalacturonate in the cytosol. UDP glucuronic epimerase (EC 5.1.3.6), encoded by deo:CAY53_10930.
- D-Glucoside + H2O <=> D-Glucose + ROH in the cytosol. D-Glucoside glucohydrolase (EC 3.2.1.21), encoded by rpr:RP706.
- CELB + H2O <=> 2 beta-D-Glucose in the cytosol. Cellobiose Glucohydrolase (EC 3.2.1.21), encoded by rpr:RP706.